Cardiolipin Biosynthesis CL(i-13:0/i-12:0/a-15:0/i-22:0)[rac] (SMP0431803)

Organism: Mus musculus
Category: Metabolite Pathway / Metabolic

Summary:
Cardiolipin (CL) is an important component of the inner mitochondrial membrane where it constitutes about 20% of the total lipid composition. It is essential for the optimal function of numerous enzymes that are involved in mitochondrial energy metabolism (Wikipedia). Cardiolipin biosynthesis occurs mainly in the mitochondria, but there also exists an alternative synthesis route for CDP-diacylglycerol that takes place in the endoplasmic reticulum. This second route may supplement this pathway. All membrane-localized enzymes are coloured dark green in the image. First, dihydroxyacetone phosphate (or glycerone phosphate) from glycolysis is used by the cytosolic enzyme glycerol-3-phosphate dehydrogenase [NAD(+)] to synthesize sn-glycerol 3-phosphate. Second, the mitochondrial outer membrane enzyme glycerol-3-phosphate acyltransferase esterifies an acyl-group to the sn-1 position of sn-glycerol 3-phosphate to form 1-acyl-sn-glycerol 3-phosphate (lysophosphatidic acid or LPA). Third, the enzyme 1-acyl-sn-glycerol-3-phosphate acyltransferase converts LPA into phosphatidic acid (PA or 1,2-diacyl-sn-glycerol 3-phosphate) by esterifying an acyl-group to the sn-2 position of the glycerol backbone. PA is then transferred to the inner mitochondrial membrane to continue cardiolipin synthesis. Fourth, magnesium-dependent phosphatidate cytidylyltransferase catalyzes the conversion of PA into CDP-diacylglycerol. Fifth, CDP-diacylglycerol--glycerol-3-phosphate 3-phosphatidyltransferase synthesizes phosphatidylglycerophosphate (PGP). Sixth, phosphatidylglycerophosphatase and protein-tyrosine phosphatase dephosphorylates PGP to form phosphatidylglycerol (PG). Last, cardiolipin synthase catalyzes the synthesis of cardiolipin by transferring a phosphatidyl group from a second CDP-diacylglycerol to PG. It requires a divalent metal cation cofactor.

Proteins:
Glycerol-3-phosphate dehydrogenase [NAD(+)], cytoplasmic (Gpd1, P13707); Glycerol-3-phosphate dehydrogenase [NAD(+)], cytoplasmic (Gpd1, Q5DTS5); 1-Acyl-sn-glycerol-3-phosphate acyltransferase epsilon (Agpat5, Q9D1E8); 1-acyl-sn-glycerol-3-phosphate acyltransferase epsilon (Agpat5, Q8CGN6); Phosphatidate cytidylyltransferase 2 (Cds2, Q99L43); Phosphatidate cytidylyltransferase 2 (Cds2, Q6NSU1); CDP-diacylglycerol--glycerol-3-phosphate 3-phosphatidyltransferase, mitochondrial (Pgs1, Q8BHF7); CDP-diacylglycerol--glycerol-3-phosphate 3-phosphatidyltransferase, mitochondrial (Pgs1, Q8R4R7); Phosphatidylglycerophosphatase and protein-tyrosine phosphatase 1 (Ptpmt1, Q66GT5); Phosphatidylglycerophosphatase and protein-tyrosine phosphatase 1 (Ptpmt1, Q9D622); Glycerol-3-phosphate acyltransferase; Cardiolipin synthase

Genes in the diagram:
Gpam, Crls1

Metabolites:
CDP-DG(a-15:0/i-22:0); CDP-DG(i-13:0/i-12:0); Coenzyme A; Cytidine monophosphate; Cytidine triphosphate; Dihydroxyacetone phosphate; Glycerol 3-phosphate; Hydrogen Ion; Isododecanoyl-CoA; Isotridecanoyl-CoA; LysoPA(i-13:0/0:0); NAD; NADH; PA(i-13:0/i-12:0); PG(16:0/16:0); PGP(i-13:0/i-12:0); Phosphate; Pyrophosphate; Water

Reactions among these elements:
1. Dihydroxyacetone phosphate + NADH => Glycerol 3-phosphate + NAD; catalyst: Glycerol-3-phosphate dehydrogenase [NAD(+)], cytoplasmic (Gpd1)
2. Isotridecanoyl-CoA + Glycerol 3-phosphate => Coenzyme A + LysoPA(i-13:0/0:0); catalyst: Glycerol-3-phosphate acyltransferase
3. LysoPA(i-13:0/0:0) + Isododecanoyl-CoA => PA(i-13:0/i-12:0) + Coenzyme A; catalyst: 1-Acyl-sn-glycerol-3-phosphate acyltransferase epsilon
4. Cytidine triphosphate + PA(i-13:0/i-12:0) => Pyrophosphate + CDP-DG(i-13:0/i-12:0); catalyst: Phosphatidate cytidylyltransferase 2
5. CDP-DG(i-13:0/i-12:0) + Glycerol 3-phosphate => PGP(i-13:0/i-12:0) + Cytidine monophosphate; catalyst: CDP-diacylglycerol--glycerol-3-phosphate 3-phosphatidyltransferase, mitochondrial

References:
PMID 3027100, PMID 3755721, PMID 3015943, PMID 1721057, PMID 16682971, PMID 16141072